Heme synthesis in Escherichia coli KTE36
Subsystem of AGORA2 Escherichia coli KTE36, a genome-scale metabolic model of Escherichia coli KTE36, version 2.01. It holds 9 reactions and 11 genes.

1. Ferrochelatase, Cytosol
   Fe2+ + Protoporphyrin -> 2 H+ + Protoheme  (cytosol)
   Genes: WG3_RS15485

2. Heme O synthase, EC 2.5.1.-
   Farnesyl diphosphate + H2O + Protoheme -> Heme O + Diphosphate  (cytosol)
   Genes: WG3_RS15720

3. glutamate-1-semialdehyde aminotransferase, EC 5.4.3.8
   L-Glutamate 1-semialdehyde <-> 5-Amino-4-oxopentanoate  (cytosol)
   Genes: WG3_RS22650

4. Porphobilinogen Synthase, EC 4.2.1.24
   2 5-Amino-4-oxopentanoate -> 2 H2O + H+ + Porphobilinogen  (cytosol)
   Genes: WG3_RS16010

5. Hydroxymethylbilane Synthase, EC 2.5.1.61, 4.3.1.8
   H2O + 4 Porphobilinogen -> Hydroxymethylbilane + 4 Ammonium  (cytosol)
   Genes: WG3_RS19600

6. Uroporphyrinogen-Iii Synthase, EC 4.2.1.75
   Hydroxymethylbilane -> H2O + Uroporphyrinogen III  (cytosol)
   Genes: (WG3_RS19605 or WP_000026058.1) or (WP_001275891.1 or WG3_RS16160)

7. Uroporphyrinogen Decarboxylase (Uroporphyrinogen Iii), EC 4.1.1.37
   4 H+ + Uroporphyrinogen III -> 4 CO2 + Coproporphyrinogen III  (cytosol)
   Genes: WG3_RS17980

8. Coproporphyrinogen Oxidase (O2 Required), EC 1.3.3.3
   Coproporphyrinogen III + 2 H+ + O2 -> 2 CO2 + 2 H2O + Protoporphyrinogen IX  (cytosol)
   Genes: WG3_RS04810

9. uroporphyrinogen decarboxylase (uroporphyrinogen I), EC 4.1.1.37
   UroporphyrinogenI + 4 H+ -> 4 CO2 + Coproporphyrinogen I  (cytosol)
   Genes: WG3_RS17980